Organism: Escherichia coli (strain K12)
Category: Metabolic
Propagated by homology from PW001802

Summary
Phospholipids are membrane components in E. coli. The major phospholipids of E. coli are phosphatidylethanolamine, phosphatidylglycerol, and cardiolipin. All phospholipids contain sn-glycerol-3-phosphate esterified with fatty acids at the sn-1 and sn-2 positions. The reaction starts from a glycerone phosphate (dihydroxyacetone phosphate) produced in glycolysis. The glycerone phosphate is transformed into an sn-glycerol 3-phosphate (glycerol 3 phosphate) by NADPH-driven glycerol-3-phosphate dehydrogenase. sn-Glycerol 3-phosphate is transformed to a 1-acyl-sn-glycerol 3-phosphate (lysophosphatidic acid). This can be achieved by an sn-glycerol-3-phosphate acyltransferase that interacts either with a long-chain acyl-CoA or with an acyl-[acp]. The 1-acyl-sn-glycerol 3-phosphate is transformed into a 1,2-diacyl-sn-glycerol 3-phosphate (phosphatidic acid) through a 1-acylglycerol-3-phosphate O-acyltransferase. This compound is then converted into a CPD-diacylglycerol through a CTP phosphatidate cytididyltransferase. CPD-diacylglycerol can be transformed either into an L-1-phosphatidylserine or an L-1-phosphatidylglycerol-phosphate through a phosphatidylserine synthase or a phosphatidylglycerophosphate synthase, respectively. The L-1-phosphatidylserine transforms into L-1-phosphatidylethanolamine through a phosphatidylserine decarboxylase. On the other hand, L-1-phosphatidylglycerol-phosphate gets transformed into an L-1-phosphatidyl-glycerol through a phosphatidylglycerophosphatase. These 2 products combine to produce a cardiolipin and an ethanolamine. The L-1 phosphatidyl-glycerol can also interact with cardiolipin synthase resulting in a glycerol and a cardiolipin.

Proteins
Phosphoglucosamine mutase (glmM, P31120); Glycerol-3-phosphate acyltransferase (plsB, P0A7A7); Uncharacterized protein ynbB (ynbB, P76091); Cardiolipin synthase C (clsC, P75919); Fructose-like permease IIC component 1 (fryC, P77579); CDP-diacylglycerol--glycerol-3-phosphate 3-phosphatidyltransferase (pgsA, P0ABF8); Putative undecaprenyl-diphosphatase ybjG (ybjG, P75806); Phosphatidylglycerophosphatase A (pgpA, P18200); Cardiolipin synthase (clsA, P0A6H8); Cardiolipin synthase B (clsB, P0AA84); Pyruvate dehydrogenase

Genes in the diagram
ybhO

Metabolites
acyl-[acp] ; a holo-[acyl-carrier protein]; Carbon dioxide; CDP-DG(14:0/18:0); CL(14:0/18:0/14:0/18:0); Coenzyme A; Cytidine monophosphate; Cytidine triphosphate; Dihydroxyacetone phosphate; Ethanolamine; Glycerol; Glycerol 3-phosphate; Hydrogen Ion; L-Serine; LysoPA(14:0/0:0); NADP; NADPH; PA(14:0/18:0); PE(14:0/18:0); PG(14:0/18:0); PGP(14:0/18:0); Phosphate; PS(14:0/18:0); Pyrophosphate; Stearoyl-CoA; Tetradecanoyl-CoA ; Water

Reactions among these elements
1. acyl-[acp]  + Glycerol 3-phosphate => a holo-[acyl-carrier protein] + LysoPA(14:0/0:0); catalyst: glycerol-3-phosphate acyltransferase (plsB)
2. CDP-DG(14:0/18:0) + Glycerol 3-phosphate => PGP(14:0/18:0) + Hydrogen Ion + Cytidine monophosphate; catalyst: CDP-diacylglycerol--glycerol-3-phosphate 3-phosphatidyltransferase, phosphatidylglycerophosphate synthase (pgsA)
3. PGP(14:0/18:0) + Water => PG(14:0/18:0) + Phosphate; catalyst: phosphatidylglycerophosphatase  (pgpB, pgpA)
4. PG(14:0/18:0) + PE(14:0/18:0) => Ethanolamine + CL(14:0/18:0/14:0/18:0); catalyst: cardiolipin synthase c (clsC)
5. 2 PG(14:0/18:0) => Glycerol + CL(14:0/18:0/14:0/18:0); catalyst: cardiolipin synthase (clsB, clsA)
6. Tetradecanoyl-CoA  + Glycerol 3-phosphate => Coenzyme A + LysoPA(14:0/0:0); catalyst: Glycerol-3-phosphate acyltransferase, glycerol-3-phosphate acyltransferase (plsB)

Pathway: Phospholipid Biosynthesis CL(14:0/18:0/14:0/18:0) (PW665180)